Thiamine metabolism in Varibaculum cambriense DSM 15806
Subsystem of AGORA2 Varibaculum cambriense DSM 15806, a genome-scale metabolic model of Varibaculum cambriense DSM 15806, version 2.01. It holds 4 reactions and 5 genes.

1. thiazole phosphate synthesis
   ATP + L-cysteine + 1-deoxy-D-xylulose 5-phosphate + L-tyrosine → 4-Hydroxy-benzyl alcohol + 4-Methyl-5-(2-phosphoethyl)-thiazole + L-alanine + AMP + CO2 + H2O + H+ + Diphosphate  (cytosol)
   Genes: g.207318.CDS.661 and unknown gene and g.207318.CDS.1419 and unknown genes

2. Thiamin Pyrophosphokinase (Ec 2.7.6.2)
   ATP + Thiamin → AMP + H+ + Thiamine diphosphate  (cytosol)

3. thiaminase, EC 3.5.99.2
   H2O + Thiamin → 4-Amino-5-hydroxymethyl-2-methylpyrimidine + 4-Methyl-5-(2-hydroxyethyl)-thiazole + H+  (cytosol)
   Genes: g.207318.CDS.1660 or g.207318.CDS.787

4. thiamine-phosphate kinase, EC 2.7.4.16
   ATP + Thiamin monophosphate → ADP + Thiamine diphosphate  (cytosol)
   Genes: g.207318.CDS.684

Genes: g.207318.CDS.661, g.207318.CDS.1419, g.207318.CDS.1660, g.207318.CDS.787, g.207318.CDS.684